Organism: Bos taurus
Category: Metabolic

Description:
A triglyceride (TG, triacylglycerol, TAG, or triacylglyceride) is an ester derived from glycerol and three fatty acids. Triglycerides are the main constituents of body fat in humans and other animals, as well as vegetable fat. They are also present in the blood to enable the bidirectional transference of adipose fat and blood glucose from the liver, and are a major component of human skin oils (Wikipedia). De novo biosynthesis of triglycerides is also known as the phosphatidic acid pathway, and it is mainly associated with the liver and adipose tissue. All membrane-localized enzymes are coloured dark green in the image. First, dihydroxyacetone phosphate (or glycerone phosphate) from glycolysis is used by the cytosolic enzyme glycerol-3-phosphate dehydrogenase [NAD(+)] to synthesize sn-glycerol 3-phosphate. Second, the mitochondrial outer membrane enzyme glycerol-3-phosphate acyltransferase esterifies an acyl-group to the sn-1 position of sn-glycerol 3-phosphate to form 1-acyl-sn-glycerol 3-phosphate (lysophosphatidic acid or LPA). The next three steps are localized to the endoplasmic reticulum membrane. The enzyme 1-acyl-sn-glycerol-3-phosphate acyltransferase converts LPA into phosphatidic acid (1,2-diacyl-sn-glycerol 3-phosphate) by esterifying an acyl-group to the sn-2 position of the glycerol backbone. Next, magnesium-dependent phosphatidate phosphatase catalyzes the conversion of phosphatidic acid into diacylglycerol. Last, the enzyme diacylglycerol O-acyltransferase synthesizes triacylglycerol from diacylglycerol and a fatty acyl-CoA.

Proteins:
Glycerol-3-phosphate dehydrogenase [NAD(+)], cytoplasmic (GPD1, Q5EA88); Dihydroxyacetone phosphate acyltransferase (GNPAT, A4IF87); Lipin 1 (LPIN1, E1BPE8); Diacylglycerol O-acyltransferase 1 (DGAT1, Q8MK44); 1-acyl-sn-glycerol-3-phosphate acyltransferase alpha (AGPAT1, Q95JH2)

Metabolites:
Coenzyme A; DG(18:3(9Z,12Z,15Z)/20:2(11Z,14Z)/0:0); Dihydroxyacetone phosphate; Eicosadienoyl-CoA; Erucoyl-CoA; Glycerol 3-phosphate; Hydrogen Ion; LPA(18:3(9Z,12Z,15Z)/0:0); NAD; NADH; PA(18:3(9Z,12Z,15Z)/20:2(11Z,14Z)); Phosphate; TG(18:3(9Z,12Z,15Z)/20:2(11Z,14Z)/22:1(13Z)); Water; alpha-Linolenoyl-CoA

Steps:
1. NADH + Dihydroxyacetone phosphate + Hydrogen Ion => NAD + Glycerol 3-phosphate; catalysed by Glycerol-3-phosphate dehydrogenase [NAD(+)], cytoplasmic (GPD1)
2. alpha-Linolenoyl-CoA + Glycerol 3-phosphate => Coenzyme A + LPA(18:3(9Z,12Z,15Z)/0:0); catalysed by Dihydroxyacetone phosphate acyltransferase (GNPAT)
3. Transport: LPA(18:3(9Z,12Z,15Z)/0:0) [Mitochondrial Outer Membrane] => LPA(18:3(9Z,12Z,15Z)/0:0) [Endoplasmic Reticulum Membrane]
4. LPA(18:3(9Z,12Z,15Z)/0:0) + Eicosadienoyl-CoA => Coenzyme A + PA(18:3(9Z,12Z,15Z)/20:2(11Z,14Z)); catalysed by 1-acyl-sn-glycerol-3-phosphate acyltransferase alpha (AGPAT1)
5. Water + PA(18:3(9Z,12Z,15Z)/20:2(11Z,14Z)) => DG(18:3(9Z,12Z,15Z)/20:2(11Z,14Z)/0:0) + Phosphate; catalysed by Lipin 1 (LPIN1)
6. DG(18:3(9Z,12Z,15Z)/20:2(11Z,14Z)/0:0) + Erucoyl-CoA => Coenzyme A + TG(18:3(9Z,12Z,15Z)/20:2(11Z,14Z)/22:1(13Z)); catalysed by Diacylglycerol O-acyltransferase 1 (DGAT1)

Linked pathways:
Glycolysis via Dihydroxyacetone phosphate

Pathway: De Novo Triacylglycerol Biosynthesis TG(18:3(9Z,12Z,15Z)/20:2(11Z,14Z)/22:1(13Z)) (SMP0075898, PW076914)